Acyl-CoA hydrolysis in Homo sapiens
Subsystem of blankName (saracardoso/Metabolic_Models), a genome-scale metabolic model of Homo sapiens. It holds 62 reactions and 8 genes.

reaction | equation | compartment | EC | gene rule | PMID
MAR00154 | H2O + propanoyl-CoA => CoA + H+ + propanoate | cytosol | 3.1.2.2 | ACOT7 or ACOT2 or ACOT9 or BAAT or ACOT4 or ACOT1 or ACOT6 | 11013297, 11013297 Closed in the default model.
MAR00189 | H2O + lauroyl-CoA => CoA + H+ + lauric acid | cytosol | 3.1.2.2 | ACOT7 or ACOT2 or BAAT or ACOT4 or ACOT1 or ACOT6 | - Closed in the default model.
MAR00193 | H2O + tridecanoyl-CoA => CoA + H+ + tridecylic acid | cytosol | 3.1.2.2 | ACOT7 or ACOT2 or BAAT or ACOT4 or ACOT1 or ACOT6 | - Closed in the default model.
MAR00197 | H2O + myristoyl-CoA => CoA + H+ + myristic acid | cytosol | 3.1.2.2 | ACOT7 or ACOT2 or BAAT or ACOT4 or ACOT1 or ACOT6 | - Closed in the default model.
MAR00201 | (9E)-tetradecenoyl-CoA + H2O => (9E)-tetradecenoic acid + CoA + H+ | cytosol | 3.1.2.2 | ACOT7 or ACOT2 or BAAT or ACOT4 or ACOT1 or ACOT6 | - Closed in the default model.
MAR00206 | (7Z)-tetradecenoyl-CoA + H2O => (7Z)-tetradecenoic acid + CoA + H+ | cytosol | 3.1.2.2 | ACOT7 or ACOT2 or BAAT or ACOT4 or ACOT1 or ACOT6 | - Closed in the default model.
MAR00210 | 5-tetradecenoyl-CoA + H2O => CoA + H+ + physeteric acid | cytosol | 3.1.2.2 | ACOT7 or ACOT2 or BAAT or ACOT4 or ACOT1 or ACOT6 | - Closed in the default model.
MAR00214 | H2O + pentadecanoyl-CoA => CoA + H+ + pentadecylic acid | cytosol | 3.1.2.2 | ACOT7 or ACOT2 or BAAT or ACOT4 or ACOT1 or ACOT6 | - Closed in the default model.
MAR00223 | H2O + palmitoyl-CoA => CoA + H+ + palmitate | cytosol | 3.1.2.2 | ACOT7 or ACOT2 or BAAT or ACOT4 or ACOT1 or ACOT6 | - Closed in the default model.
MAR00230 | H2O + palmitoleoyl-CoA => CoA + H+ + palmitolate | cytosol | 3.1.2.2 | ACOT7 or ACOT2 or BAAT or ACOT4 or ACOT1 or ACOT6 | - Closed in the default model.
MAR00234 | 7-hexadecenoyl-CoA + H2O => 7-palmitoleic acid + CoA + H+ | cytosol | 3.1.2.2 | ACOT7 or ACOT2 or BAAT or ACOT4 or ACOT1 or ACOT6 | - Closed in the default model.
MAR00238 | H2O + heptadecanoyl-CoA => CoA + H+ + margaric acid | cytosol | 3.1.2.2 | ACOT7 or ACOT2 or BAAT or ACOT4 or ACOT1 or ACOT6 | - Closed in the default model.
MAR00242 | (10Z)-heptadecenoyl-CoA + H2O => (10Z)-heptadecenoic acid + CoA + H+ | cytosol | 3.1.2.2 | ACOT7 or ACOT2 or BAAT or ACOT4 or ACOT1 or ACOT6 | - Closed in the default model.
MAR00246 | 9-heptadecenoyl-CoA + H2O => 9-heptadecylenic acid + CoA + H+ | cytosol | 3.1.2.2 | ACOT7 or ACOT2 or BAAT or ACOT4 or ACOT1 or ACOT6 | - Closed in the default model.
MAR00250 | H2O + stearoyl-CoA => CoA + H+ + stearate | cytosol | 3.1.2.2 | ACOT7 or ACOT2 or BAAT or ACOT4 or ACOT1 or ACOT6 | 10092594, 9153233, 16103133, 16940157, 16103133, 16940157, 10578051, 16103133, 16940157, 16103133, 16940157, 16103133, 16940157, 16940157 Closed in the default model.
MAR00256 | (13Z)-octadecenoyl-CoA + H2O => (13Z)-octadecenoic acid + CoA + H+ | cytosol | 3.1.2.2 | ACOT7 or ACOT2 or BAAT or ACOT4 or ACOT1 or ACOT6 | - Closed in the default model.
MAR00260 | cis-vaccenoyl-CoA + H2O => cis-vaccenic acid + CoA + H+ | cytosol | 3.1.2.2 | ACOT7 or ACOT2 or BAAT or ACOT4 or ACOT1 or ACOT6 | - Closed in the default model.
MAR00264 | H2O + oleoyl-CoA => CoA + H+ + oleate | cytosol | 3.1.2.2 | ACOT7 or ACOT2 or BAAT or ACOT4 or ACOT1 or ACOT6 | -
MAR00268 | (9E)-octadecenoyl-CoA + H2O => CoA + elaidate + H+ | cytosol | 3.1.2.2 | ACOT7 or ACOT2 or BAAT or ACOT4 or ACOT1 or ACOT6 | - Closed in the default model.
MAR00272 | (7Z)-octadecenoyl-CoA + H2O => (7Z)-octadecenoic acid + CoA + H+ | cytosol | 3.1.2.2 | ACOT7 or ACOT2 or BAAT or ACOT4 or ACOT1 or ACOT6 | - Closed in the default model.
MAR00276 | (6Z,9Z)-octadecadienoyl-CoA + H2O => (6Z,9Z)-octadecadienoic acid + CoA + H+ | cytosol | 3.1.2.2 | ACOT7 or ACOT2 or BAAT or ACOT4 or ACOT1 or ACOT6 | - Closed in the default model.
MAR00280 | H2O + nonadecanoyl-CoA => CoA + H+ + nonadecylic acid | cytosol | 3.1.2.2 | ACOT7 or ACOT2 or BAAT or ACOT4 or ACOT1 or ACOT6 | - Closed in the default model.
MAR00284 | eicosanoyl-CoA + H2O => CoA + eicosanoate + H+ | cytosol | 3.1.2.2 | ACOT7 or ACOT2 or BAAT or ACOT4 or ACOT1 or ACOT6 | 10092594, 9153233, 16103133, 16940157, 16103133, 16940157, 10578051, 16103133, 16940157, 16103133, 16940157, 16103133, 16940157, 16940157 Closed in the default model.
MAR00290 | (13Z)-eicosenoyl-CoA + H2O => (13Z)-eicosenoic acid + CoA + H+ | cytosol | 3.1.2.2 | ACOT7 or ACOT2 or BAAT or ACOT4 or ACOT1 or ACOT6 | - Closed in the default model.
MAR00294 | (11Z)-eicosenoyl-CoA + H2O => cis-gondoic acid + CoA + H+ | cytosol | 3.1.2.2 | ACOT7 or ACOT2 or BAAT or ACOT4 or ACOT1 or ACOT6 | - Closed in the default model.
MAR00298 | 9-eicosenoyl-CoA + H2O => 9-eicosenoic acid + CoA + H+ | cytosol | 3.1.2.2 | ACOT7 or ACOT2 or BAAT or ACOT4 or ACOT1 or ACOT6 | - Closed in the default model.
MAR00302 | (8Z,11Z)-eicosadienoyl-CoA + H2O => 8,11-eicosadienoic acid + CoA + H+ | cytosol | 3.1.2.2 | ACOT7 or ACOT2 or BAAT or ACOT4 or ACOT1 or ACOT6 | - Closed in the default model.
MAR00306 | (5Z,8Z,11Z)-eicosatrienoyl-CoA + H2O => CoA + H+ + mead acid | cytosol | 3.1.2.2 | ACOT7 or ACOT2 or BAAT or ACOT4 or ACOT1 or ACOT6 | - Closed in the default model.
MAR00310 | H2O + heneicosanoyl-CoA => CoA + H+ + henicosanoic acid | cytosol | 3.1.2.2 | ACOT7 or ACOT2 or BAAT or ACOT4 or ACOT1 or ACOT6 | - Closed in the default model.
MAR00314 | docosanoyl-CoA + H2O => behenic acid + CoA + H+ | cytosol | 3.1.2.2 | ACOT7 or ACOT2 or BAAT or ACOT4 or ACOT1 or ACOT6 | 10092594, 9153233, 16103133, 16940157, 16103133, 16940157, 10578051, 16103133, 16940157, 16103133, 16940157, 16103133, 16940157, 16940157 Closed in the default model.
MAR00320 | (13Z)-docosenoyl-CoA + H2O => cis-erucic acid + CoA + H+ | cytosol | 3.1.2.2 | ACOT7 or ACOT2 or BAAT or ACOT4 or ACOT1 or ACOT6 | - Closed in the default model.
MAR00324 | (11Z)-docosenoyl-CoA + H2O => cis-cetoleic acid + CoA + H+ | cytosol | 3.1.2.2 | ACOT7 or ACOT2 or BAAT or ACOT4 or ACOT1 or ACOT6 | - Closed in the default model.
MAR00328 | H2O + tricosanoyl-CoA => CoA + H+ + tricosanoic acid | cytosol | 3.1.2.2 | ACOT7 or ACOT2 or BAAT or ACOT4 or ACOT1 or ACOT6 | - Closed in the default model.
MAR00332 | H2O + tetracosanoyl-CoA => CoA + H+ + lignocerate | cytosol | 3.1.2.2 | ACOT7 or ACOT2 or BAAT or ACOT4 or ACOT1 or ACOT6 | 10092594, 9153233, 16103133, 16940157, 16103133, 16940157, 10578051, 16103133, 16940157, 16103133, 16940157, 16103133, 16940157, 16940157 Closed in the default model.
MAR00338 | (15Z)-tetracosenoyl-CoA + H2O => CoA + H+ + nervonic acid | cytosol | 3.1.2.2 | ACOT7 or ACOT2 or BAAT or ACOT4 or ACOT1 or ACOT6 | - Closed in the default model.
MAR00342 | H2O + hexacosanoyl-CoA => cerotic acid + CoA + H+ | cytosol | 3.1.2.2 | ACOT7 or ACOT2 or BAAT or ACOT4 or ACOT1 or ACOT6 | - Closed in the default model.
MAR00346 | H2O + hexacosenoyl-CoA => CoA + H+ + ximenic acid | cytosol | 3.1.2.2 | ACOT7 or ACOT2 or BAAT or ACOT4 or ACOT1 or ACOT6 | - Closed in the default model.
MAR00350 | H2O + linolenoyl-CoA => CoA + H+ + linolenate | cytosol | 3.1.2.2 | ACOT7 or ACOT2 or BAAT or ACOT4 or ACOT1 or ACOT6 | - Closed in the default model.
MAR00354 | (6Z,9Z,12Z,15Z)-octadecatetraenoyl-CoA + H2O => CoA + H+ + stearidonic acid | cytosol | 3.1.2.2 | ACOT7 or ACOT2 or BAAT or ACOT4 or ACOT1 or ACOT6 | - Closed in the default model.
MAR00358 | (8Z,11Z,14Z,17Z)-eicosatetraenoyl-CoA + H2O => CoA + H+ + omega-3-arachidonic acid | cytosol | 3.1.2.2 | ACOT7 or ACOT2 or BAAT or ACOT4 or ACOT1 or ACOT6 | - Closed in the default model.
MAR00362 | (5Z,8Z,11Z,14Z,17Z)-eicosapentaenoyl-CoA + H2O => CoA + EPA + H+ | cytosol | 3.1.2.2 | ACOT7 or ACOT2 or BAAT or ACOT4 or ACOT1 or ACOT6 | - Closed in the default model.
MAR00366 | (7Z,10Z,13Z,16Z,19Z)-docosapentaenoyl-CoA + H2O => CoA + DPA + H+ | cytosol | 3.1.2.2 | ACOT7 or ACOT2 or BAAT or ACOT4 or ACOT1 or ACOT6 | - Closed in the default model.
MAR00370 | (9Z,12Z,15Z,18Z,21Z)-tetracosapentaenoyl-CoA + H2O => (9Z,12Z,15Z,18Z,21Z)-TPA + CoA + H+ | cytosol | 3.1.2.2 | ACOT7 or ACOT2 or BAAT or ACOT4 or ACOT1 or ACOT6 | - Closed in the default model.
MAR00374 | (6Z,9Z,12Z,15Z,18Z,21Z)-tetracosahexaenoyl-CoA + H2O => (6Z,9Z,12Z,15Z,18Z,21Z)-THA + CoA + H+ | cytosol | 3.1.2.2 | ACOT7 or ACOT2 or BAAT or ACOT4 or ACOT1 or ACOT6 | - Closed in the default model.
MAR00378 | (4Z,7Z,10Z,13Z,16Z,19Z)-docosahexaenoyl-CoA + H2O => CoA + DHA + H+ | cytosol | 3.1.2.2 | ACOT7 or ACOT2 or BAAT or ACOT4 or ACOT1 or ACOT6 | - Closed in the default model.
MAR00382 | (11Z,14Z,17Z)-eicosatrienoyl-CoA + H2O => (11Z,14Z,17Z)-eicosatrienoic acid + CoA + H+ | cytosol | 3.1.2.2 | ACOT7 or ACOT2 or BAAT or ACOT4 or ACOT1 or ACOT6 | - Closed in the default model.
MAR00386 | 13,16,19-docosatrienoyl-CoA + H2O => 13,16,19-docosatrienoic acid + CoA + H+ | cytosol | 3.1.2.2 | ACOT7 or ACOT2 or BAAT or ACOT4 or ACOT1 or ACOT6 | - Closed in the default model.
MAR00390 | 10,13,16,19-docosatetraenoyl-CoA + H2O => 10,13,16,19-docosatetraenoic acid + CoA + H+ | cytosol | 3.1.2.2 | ACOT7 or ACOT2 or BAAT or ACOT4 or ACOT1 or ACOT6 | - Closed in the default model.
MAR00394 | 12,15,18,21-tetracosatetraenoyl-CoA + H2O => 12,15,18,21-tetracosatetraenoic acid + CoA + H+ | cytosol | 3.1.2.2 | ACOT7 or ACOT2 or BAAT or ACOT4 or ACOT1 or ACOT6 | - Closed in the default model.
MAR00398 | H2O + linoleoyl-CoA => CoA + H+ + linoleate | cytosol | 3.1.2.2 | ACOT7 or ACOT2 or BAAT or ACOT4 or ACOT1 or ACOT6 | - Closed in the default model.
MAR00402 | gamma-linolenoyl-CoA + H2O => CoA + gamma-linolenate + H+ | cytosol | 3.1.2.2 | ACOT7 or ACOT2 or BAAT or ACOT4 or ACOT1 or ACOT6 | - Closed in the default model.
MAR00406 | dihomo-gamma-linolenoyl-CoA + H2O => CoA + dihomo-gamma-linolenate + H+ | cytosol | 3.1.2.2 | ACOT7 or ACOT2 or BAAT or ACOT4 or ACOT1 or ACOT6 | - Closed in the default model.
MAR00410 | arachidonyl-CoA + H2O => arachidonate + CoA + H+ | cytosol | 3.1.2.2 | ACOT7 or ACOT2 or BAAT or ACOT4 or ACOT1 or ACOT6 | - Closed in the default model.
MAR00414 | (7Z,10Z,13Z,16Z)-docosatetraenoyl-CoA + H2O => adrenic acid + CoA + H+ | cytosol | 3.1.2.2 | ACOT7 or ACOT2 or BAAT or ACOT4 or ACOT1 or ACOT6 | - Closed in the default model.
MAR00418 | (9Z,12Z,15Z,18Z)-tetracosatetraenoyl-CoA + H2O => (9Z,12Z,15Z,18Z)-TTA + CoA + H+ | cytosol | 3.1.2.2 | ACOT7 or ACOT2 or BAAT or ACOT4 or ACOT1 or ACOT6 | - Closed in the default model.
MAR00422 | (6Z,9Z,12Z,15Z,18Z)-tetracosapentaenoyl-CoA + H2O => (6Z,9Z,12Z,15Z,18Z)-TPA + CoA + H+ | cytosol | 3.1.2.2 | ACOT7 or ACOT2 or BAAT or ACOT4 or ACOT1 or ACOT6 | - Closed in the default model.
MAR00426 | (4Z,7Z,10Z,13Z,16Z)-docosapentaenoyl-CoA + H2O => (4Z,7Z,10Z,13Z,16Z)-DPA + CoA + H+ | cytosol | 3.1.2.2 | ACOT7 or ACOT2 or BAAT or ACOT4 or ACOT1 or ACOT6 | - Closed in the default model.
MAR00430 | (11Z,14Z)-eicosadienoyl-CoA + H2O => (11Z,14Z)-eicosadienoic acid + CoA + H+ | cytosol | 3.1.2.2 | ACOT7 or ACOT2 or BAAT or ACOT4 or ACOT1 or ACOT6 | - Closed in the default model.
MAR00434 | (13Z,16Z)-docosadienoyl-CoA + H2O => (13Z,16Z)-docosadienoic acid + CoA + H+ | cytosol | 3.1.2.2 | ACOT7 or ACOT2 or BAAT or ACOT4 or ACOT1 or ACOT6 | - Closed in the default model.
MAR00438 | 10,13,16-docosatrienoyl-CoA + H2O => 10,13,16-docosatriynoic acid + CoA + H+ | cytosol | 3.1.2.2 | ACOT7 or ACOT2 or BAAT or ACOT4 or ACOT1 or ACOT6 | - Closed in the default model.
MAR03475 | acetyl-CoA + H2O => acetate + CoA + H+ | peroxisome | 3.1.2.27 | ACOT8 | 10092594, 16756494
MAR03477 | formyl-CoA + H2O => CoA + formate + H+ | cytosol | - | - | 9166898